Chlorocyclohexane and chlorobenzene degradation - Methanosarcina mazei Go1
KEGG pathway mma00361
Organism: Methanosarcina mazei Go1 (Prokaryotes > Archaea > Methanobacteriota > Methanosarcina)
The steps and any description are KEGG's general ones. This genome's genes are matched to them by orthology.
Class: Metabolism > Xenobiotics biodegradation and metabolism

Reactions:
- 2,5-Dichloro-carboxymethylenebut-2-en-4-olide => 2,5-Dichloro-4-oxohex-2-enedioate. 2,5-Dichloro-carboxymethylenebut-2-en-4-olide + H2O <=> 2,5-Dichloro-4-oxohex-2-enedioate (R06835, EC 3.1.1.45). Catalysed by carboxymethylenebutenolidase: MM_2426.
- cis-2-Chloro-4-carboxymethylenebut-2-en-1,4-olide => 2-Chloromaleylacetate. cis-2-Chloro-4-carboxymethylenebut-2-en-1,4-olide + H2O <=> 2-Chloromaleylacetate (R05511, EC 3.1.1.45). Catalysed by carboxymethylenebutenolidase: MM_2426.
- trans-4-Carboxymethylenebut-2-en-4-olide => 2-Maleylacetate. trans-4-Carboxymethylenebut-2-en-4-olide + H2O <=> 2-Maleylacetate (R06838, EC 3.1.1.45). Catalysed by carboxymethylenebutenolidase: MM_2426.
- cis-4-Carboxymethylenebut-2-en-4-olide => 2-Maleylacetate. cis-4-Carboxymethylenebut-2-en-4-olide + H2O <=> 2-Maleylacetate (R03893, EC 3.1.1.45). Catalysed by carboxymethylenebutenolidase: MM_2426.
- Protoanemonin => cis-Acetylacrylate. Protoanemonin + H2O <=> cis-Acetylacrylate (R05510, EC 3.1.1.45). Catalysed by carboxymethylenebutenolidase: MM_2426.
- 2,3,5-Trichlorodienelactone => 2,3,5-Trichloromaleylacetate. 2,3,5-Trichlorodienelactone + H2O <=> 2,3,5-Trichloromaleylacetate (R09136, EC 3.1.1.45). Catalysed by carboxymethylenebutenolidase: MM_2426.
